One subsystem of Lactobacillus rhamnosus strain CNCM-I-3698 (Tjmoutinho/Lactobacillus), a genome-scale metabolic model of Lacticaseibacillus rhamnosus: 45 reactions and 39 genes.
The model file names no subsystems; reactions are grouped by the subsystem or pathway that their identifiers have in BiGG, VMH, KEGG or MetaCyc, so a group may be only a fragment of its pathway.

1. ATP:CMP phosphotransferase, EC 2.7.4.14, 2.7.4.25
   ATP + CMP + H+ ⇌ ADP + CDP  (cytosol)
   Genes: 47715__SBML_DOTZSBML_DOT__peg_._1487

2. 2'-Deoxycytidine diphosphate:oxidized-thioredoxin 2'-oxidoreductase, EC 1.17.4.1
   CDP + trdrd → H2O + dCDP + trdox  (cytosol)
   Genes: 47715__SBML_DOTZSBML_DOT__peg_._1518 and 47715__SBML_DOTZSBML_DOT__peg_._726 and 47715__SBML_DOTZSBML_DOT__peg_._727

3. ATP:dCDP phosphotransferase, EC 2.7.4.6
   ATP + dCDP ⇌ ADP + dCTP  (cytosol)
   Genes: 47715__SBML_DOTZSBML_DOT__peg_._1528

4. dCTP aminohydrolase (dUMP-forming), EC 3.5.4.30
   2 H2O + dCTP ⇌ PPi + NH3 + H+ + dUMP  (cytosol)
   Genes: 47715__SBML_DOTZSBML_DOT__peg_._774

5. ATP:deoxyuridine 5'-phosphotransferase, EC 2.7.1.21
   ATP + Deoxyuridine ⇌ ADP + H+ + dUMP  (cytosol)
   Genes: 47715__SBML_DOTZSBML_DOT__peg_._1271

6. ATP:dUMP phosphotransferase, EC 2.7.4.4, 2.7.4.9
   ATP + H+ + dUMP ⇌ ADP + dUDP  (cytosol)
   Genes: 47715__SBML_DOTZSBML_DOT__peg_._883

7. ATP:dUDP phosphotransferase, EC 2.7.4.6
   ATP + dUDP ⇌ ADP + dUTP  (cytosol)
   Genes: 47715__SBML_DOTZSBML_DOT__peg_._1528

8. dUTP nucleotidohydrolase, EC 3.6.1.19, 3.6.1.23
   H2O + dUTP → PPi + 2 H+ + dUMP  (cytosol)
   Genes: 47715__SBML_DOTZSBML_DOT__peg_._287 or 47715__SBML_DOTZSBML_DOT__peg_._2162

9. 5,10-Methylenetetrahydrofolate:dUMP C-methyltransferase, EC 2.1.1.45
   5-10-Methylenetetrahydrofolate + dUMP → dTMP + Dihydrofolate  (cytosol)
   Genes: 47715__SBML_DOTZSBML_DOT__peg_._1496

10. ATP:thymidine 5'-phosphotransferase, EC 2.7.1.21
   ATP + Thymidine ⇌ ADP + H+ + dTMP  (cytosol)
   Genes: 47715__SBML_DOTZSBML_DOT__peg_._1271

11. ATP:dTMP phosphotransferase, EC 2.7.4.12, 2.7.4.13, 2.7.4.9
   ATP + H+ + dTMP ⇌ ADP + dTDP  (cytosol)
   Genes: 47715__SBML_DOTZSBML_DOT__peg_._207

12. ATP:dTDP phosphotransferase, EC 2.7.4.6
   ATP + dTDP ⇌ ADP + TTP  (cytosol)
   Genes: 47715__SBML_DOTZSBML_DOT__peg_._1528

13. ATP:dCMP phosphotransferase, EC 2.7.4.14, 2.7.4.25
   ATP + H+ + dCMP ⇌ ADP + dCDP  (cytosol)
   Genes: 47715__SBML_DOTZSBML_DOT__peg_._1487

14. NADPH:oxidized-thioredoxin oxidoreductase, EC 1.6.4.5, 1.8.1.9
   NADPH + H+ + trdox ⇌ NADP + trdrd  (cytosol)
   Genes: 47715__SBML_DOTZSBML_DOT__peg_._2210 or 47715__SBML_DOTZSBML_DOT__peg_._616

15. 2'-Deoxyuridine 5'-triphosphate:oxydized-thioredoxin 2'-oxidoreductase, EC 1.17.4.2
   CTP + trdrd → H2O + dCTP + trdox  (cytosol)
   Genes: 47715__SBML_DOTZSBML_DOT__peg_._1861

16. 2'-Deoxyuridine 5'-triphosphate:oxydized-thioredoxin 2'-oxidoreductase, EC 1.17.4.2
   UTP + trdrd → H2O + dUTP + trdox  (cytosol)
   Genes: 47715__SBML_DOTZSBML_DOT__peg_._1861

17. 2'-Deoxyuridine 5'-diphosphate:oxidized-thioredoxin 2'-oxidoreductase, EC 1.17.4.1
   UDP + trdrd → H2O + dUDP + trdox  (cytosol)
   Genes: 47715__SBML_DOTZSBML_DOT__peg_._1518 and 47715__SBML_DOTZSBML_DOT__peg_._726 and 47715__SBML_DOTZSBML_DOT__peg_._727

18. ATP:CDP phosphotransferase, EC 2.7.4.6
   ATP + CDP ⇌ ADP + CTP  (cytosol)
   Genes: 47715__SBML_DOTZSBML_DOT__peg_._1528

19. UTP:ammonia ligase(ADP-forming), EC 6.3.4.2
   ATP + NH3 + UTP ⇌ ADP + Phosphate + CTP + 2 H+  (cytosol)
   Genes: (47715__SBML_DOTZSBML_DOT__peg_._2503 or 47715__SBML_DOTZSBML_DOT__peg_._631) or 47715__SBML_DOTZSBML_DOT__peg_._2764

20. dCMP aminohydrolase, EC 3.5.4.12
   H2O + H+ + dCMP → NH3 + dUMP  (cytosol)
   Genes: 47715__SBML_DOTZSBML_DOT__peg_._740

21. (S)-Dihydroorotate amidohydrolase, EC 3.5.2.3
   H2O + S-Dihydroorotate ⇌ H+ + N-Carbamoyl-L-aspartate  (cytosol)
   Genes: 47715__SBML_DOTZSBML_DOT__peg_._712

22. ITP:cytidine 5'-phosphotransferase, EC 2.7.1.48
   ITP + Cytidine ⇌ CMP + H+ + IDP  (cytosol)
   Genes: 47715__SBML_DOTZSBML_DOT__peg_._1487

23. ITP:uridine 5'-phosphotransferase, EC 2.7.1.48
   ITP + Uridine ⇌ H+ + IDP + UMP  (cytosol)
   Genes: 47715__SBML_DOTZSBML_DOT__peg_._923

24. GTP:uridine 5'-phosphotransferase, EC 2.7.1.48
   GTP + Uridine ⇌ GDP + H+ + UMP  (cytosol)
   Genes: 47715__SBML_DOTZSBML_DOT__peg_._923

25. ATP:UMP phosphotransferase, EC 2.7.4.14, 2.7.4.22, 2.7.4.4
   ATP + H+ + UMP ⇌ ADP + UDP  (cytosol)
   Genes: 47715__SBML_DOTZSBML_DOT__peg_._422 or 47715__SBML_DOTZSBML_DOT__peg_._883

26. ATP:uridine 5'-phosphotransferase, EC 2.7.1.48
   ATP + Uridine ⇌ ADP + H+ + UMP  (cytosol)
   Genes: 47715__SBML_DOTZSBML_DOT__peg_._923

27. GTP:cytidine 5'-phosphotransferase, EC 2.7.1.-, 2.7.1.48
   GTP + Cytidine ⇌ GDP + CMP + H+  (cytosol)
   Genes: 47715__SBML_DOTZSBML_DOT__peg_._923

28. 2',3'-Cyclic CMP 3'-nucleotidohydrolase, EC 3.1.4.16
   H2O + 2',3'-Cyclic CMP → H+ + 3'-CMP  (cytosol)
   Genes: 47715__SBML_DOTZSBML_DOT__peg_._1469

29. 2',3'-Cyclic UMP 3'-nucleotidohydrolase, EC 3.1.4.16
   H2O + 2',3'-Cyclic UMP → H+ + 3'-UMP  (cytosol)
   Genes: 47715__SBML_DOTZSBML_DOT__peg_._1469

30. hydrogen-carbonate:L-glutamine amido-ligase (ADP-forming, carbamate-phosphorylating), EC 6.3.5.5
   H2O + 2 ATP + L-Glutamine + H2CO3 → 2 ADP + Phosphate + L-Glutamate + 2 H+ + Carbamoylphosphate  (cytosol)
   Genes: 47715__SBML_DOTZSBML_DOT__peg_._710 and 47715__SBML_DOTZSBML_DOT__peg_._711

31. Carbamoyl-phosphate:L-aspartate carbamoyltransferase, EC 2.1.3.2
   L-Aspartate + Carbamoylphosphate → Phosphate + H+ + N-Carbamoyl-L-aspartate  (cytosol)
   Genes: 47715__SBML_DOTZSBML_DOT__peg_._713

32. ATP:cytidine 5'-phosphotransferase, EC 2.7.1.-, 2.7.1.213, 2.7.1.48
   ATP + Cytidine ⇌ ADP + CMP + H+  (cytosol)
   Genes: 47715__SBML_DOTZSBML_DOT__peg_._923

33. Deoxycytidine aminohydrolase, EC 3.5.4.14, 3.5.4.5
   H2O + H+ + Deoxycytidine → NH3 + Deoxyuridine  (cytosol)
   Genes: 47715__SBML_DOTZSBML_DOT__peg_._774 or 47715__SBML_DOTZSBML_DOT__peg_._892

34. deoxyuridine:orthophosphate 2-deoxy-D-ribosyltransferase, EC 2.4.2.1, 2.4.2.23, 2.4.2.3
   Phosphate + Deoxyuridine ⇌ Uracil + deoxyribose-1-phosphate  (cytosol)
   Genes: 47715__SBML_DOTZSBML_DOT__peg_._2449 or 47715__SBML_DOTZSBML_DOT__peg_._155

35. uracil hydro-lyase (adding D-ribose 5-phosphate;pseudouridine-5'-phosphate-forming), EC 3.2.-.-, 4.2.1.70
   Uracil + ribose-5-phosphate → H2O + Pseudouridine 5'-phosphate  (cytosol)
   Genes: 47715__SBML_DOTZSBML_DOT__peg_._1481 and 47715__SBML_DOTZSBML_DOT__peg_._2144 and 47715__SBML_DOTZSBML_DOT__peg_._716

36. UMP:diphosphate phospho-alpha-D-ribosyltransferase, EC 2.4.2.9
   Uracil + PRPP → PPi + H+ + UMP  (cytosol)
   Genes: 47715__SBML_DOTZSBML_DOT__peg_._1276 and 47715__SBML_DOTZSBML_DOT__peg_._715

37. Uridine:phosphate alpha-D-ribosyltransferase, EC 2.4.2.2, 2.4.2.3
   Phosphate + Uridine ⇌ Uracil + Ribose 1-phosphate  (cytosol)
   Genes: 47715__SBML_DOTZSBML_DOT__peg_._155 or 47715__SBML_DOTZSBML_DOT__peg_._305

38. Cytidine:orthophosphate alpha-D-ribosyltransferase, EC 2.4.2.2
   Phosphate + Cytidine ⇌ Cytosine + Ribose 1-phosphate  (cytosol)
   Genes: 47715__SBML_DOTZSBML_DOT__peg_._155

39. (S)-dihydroorotate:fumarate oxidoreductase, EC 1.3.3.1, 1.3.98.1
   O2 + S-Dihydroorotate → H2O2 + Orotate  (cytosol)
   Genes: 47715__SBML_DOTZSBML_DOT__peg_._995

40. Orotidine-5'-phosphate:diphosphate phospho-alpha-D-ribosyl-transferase, EC 2.4.2.10
   PRPP + Orotate → PPi + H+ + Orotidylic acid  (cytosol)
   Genes: 47715__SBML_DOTZSBML_DOT__peg_._707 or 47715__SBML_DOTZSBML_DOT__peg_._1013

41. orotidine-5'-phosphate carboxy-lyase (UMP-forming), EC 4.1.1.23
   H+ + Orotidylic acid → CO2 + UMP  (cytosol)
   Genes: 47715__SBML_DOTZSBML_DOT__peg_._708

42. Cytidine aminohydrolase, EC 3.5.4.5
   H2O + H+ + Cytidine → NH3 + Uridine  (cytosol)
   Genes: 47715__SBML_DOTZSBML_DOT__peg_._774 or 47715__SBML_DOTZSBML_DOT__peg_._892

43. ATP:UDP phosphotransferase, EC 2.7.4.6
   ATP + UDP ⇌ ADP + UTP  (cytosol)
   Genes: 47715__SBML_DOTZSBML_DOT__peg_._1528

44. UTP:L-glutamine amido-ligase (ADP-forming), EC 6.3.4.2
   H2O + ATP + L-Glutamine + UTP → ADP + Phosphate + L-Glutamate + CTP + 2 H+  (cytosol)
   Genes: (47715__SBML_DOTZSBML_DOT__peg_._2503 or 47715__SBML_DOTZSBML_DOT__peg_._631) or 47715__SBML_DOTZSBML_DOT__peg_._2764

45. UTP:cytidine 5'-phosphotransferase, EC 2.7.1.48
   UTP + Cytidine ⇌ UDP + CMP + H+  (cytosol)
   Genes: 47715__SBML_DOTZSBML_DOT__peg_._923

Subsystem: Pyrimidine metabolism